AGORA2 Salmonella enterica subsp enterica serovar Montevideo str CT 02035318: Drug metabolism
Organism: Salmonella enterica subsp enterica serovar Montevideo str CT 02035318
183 reactions and 4 genes.

- 1-hydroxy S-ibuprofen-glucuronide + H2O => 1-hydroxy S-ibuprofen + D-glucuronate + H+ in the cytosol. 1-hydroxy S-ibuprofen beta-glucuronidase, encoded by 984241.3.2869_56.peg.
- 1-OH-midazolam-glucuronide + H2O => 1-OH-midazolam + D-glucuronate in the cytosol. 1-OH-midazolam-glucuronide beta-glucuronidase, encoded by 984241.3.2869_56.peg.
- 2-hydroxy-atorvastatin-acyl-glucuronide + H2O => 2-hydroxy-atorvastatin-acid / ortho-hydroxy-atorvastatin acid + D-glucuronate + H+ in the cytosol. 2-hydroxy-atorvastatin-acyl-glucuronide beta-glucuronidase, encoded by 984241.3.2869_56.peg.
- 2-hydroxy-atorvastatin-lactone-glucuronide + H2O => 2-hydroxy-atorvastatin-lactone / ortho-hydroxy-atorvastatin lactone + D-glucuronate in the cytosol. 2-hydroxy-atorvastatin-lactone-glucuronide beta-glucuronidase, encoded by 984241.3.2869_56.peg.
- 2-hydroxy S-ibuprofen-glucuronide + H2O => 2-hydroxy-S-ibuprofen + D-glucuronate + H+ in the cytosol. 2-hydroxy-S-ibuprofen beta-glucuronidase, encoded by 984241.3.2869_56.peg.
- 2-Hydroxy Carbamazepine Glucuronide + H2O => 2-Hydroxycarbamazepine + D-glucuronate in the cytosol. 2-Hydroxy Carbamazepine Glucuronide beta-glucuronidase, encoded by 984241.3.2869_56.peg.
- 2-Hydroxymetronidazole Glucuronide + H2O => 2-Hydroxymetronidazole + D-glucuronate in the cytosol. 2-Hydroxymetronidazole Glucuronide beta-glucuronidase, encoded by 984241.3.2869_56.peg.
- 3-hydroxy S-ibuprofen-glucuronide + H2O => 3-hydroxy S-ibuprofen + D-glucuronate + H+ in the cytosol. 3-hydroxy S-ibuprofen beta-glucuronidase, encoded by 984241.3.2869_56.peg.
- 3-Hydroxy Carbamazepine Glucuronide + H2O => 3-Hydroxycarbamazepine + D-glucuronate in the cytosol. 3-Hydroxy Carbamazepine Glucuronide beta-glucuronidase, encoded by 984241.3.2869_56.peg.
- 3-Hydroxydesloratadine Glucuronide + H2O => 3-Hydroxydesloratadine + D-glucuronate in the cytosol. 3-Hydroxydesloratadine Glucuronide beta-glucuronidase, encoded by 984241.3.2869_56.peg.
- 3-Hydroxy N-Desethylamiodarone Glucuronide (3-Hydroxy_MDEA_Glc) (M15) + H2O => 3-Hydroxy N-Desethylamiodarone (3-Hydroxy_MDEA) (M8) + D-glucuronate in the cytosol. 3-Hydroxy N-Desethylamiodarone Glucuronide (3-Hydroxy_MDEA_Glc) (M15) beta-glucuronidase, encoded by 984241.3.2869_56.peg.
- 3-Hydroxymorphinan O-Glucuronide + H2O => 3-Hydroxymorphinan + D-glucuronate in the cytosol. 3-Hydroxymorphinan O-Glucuronide beta-glucuronidase, encoded by 984241.3.2869_56.peg.
- 4-Dehydroxytempol 1-O-Glucuronide + H2O => 4-Dehydroxytempol + D-glucuronate + H+ in the cytosol. 4-Dehydroxytempol 1-O-Glucuronide beta-glucuronidase, encoded by 984241.3.2869_56.peg.
- 4-OH-midazolam-glucuronide + H2O => 4-OH-midazolam + D-glucuronate in the cytosol. 4-OH-midazolam-glucuronide beta-glucuronidase, encoded by 984241.3.2869_56.peg.
- 4-Hydroxydiclofenac Glucuronide + H2O => 4-Hydroxydiclofenac + D-glucuronate + H+ in the cytosol. 4-Hydroxydiclofenac Glucuronide beta-glucuronidase, encoded by 984241.3.2869_56.peg.
- 4-Hydroxybenzyl Ketoprofen Glucuronide + H2O => 4-Hydroxybenzyl Ketoprofen + D-glucuronate + H+ in the cytosol. 4-Hydroxybenzyl Ketoprofen Glucuronide beta-glucuronidase, encoded by 984241.3.2869_56.peg.
- 4-Hydroxy Levamisole Glucuronide + H2O => 4-Hydroxy Levamisole (M1) + D-glucuronate in the cytosol. 4-Hydroxy Levamisole Glucuronide beta-glucuronidase, encoded by 984241.3.2869_56.peg.
- 4-Hydroxymethamphetamine Glucuronide + H2O => 4-Hydroxymethamphetamine + D-glucuronate + H+ in the cytosol. 4-Hydroxymethamphetamine Glucuronide beta-glucuronidase, encoded by 984241.3.2869_56.peg.
- 4-Hydroxypropranolol Glucuronide + H2O => 4-Hydroxypropanolol + D-glucuronate in the cytosol. 4-Hydroxypropranolol Glucuronide beta-glucuronidase, encoded by 984241.3.2869_56.peg.
- 4-Hydroxy Triazolam Glucuronide + H2O => 4-Hydroxytriazolam + D-glucuronate in the cytosol. 4-Hydroxy Triazolam Glucuronide beta-glucuronidase, encoded by 984241.3.2869_56.peg.
- 4-Hydroxyvoriconazole Glucuronide + H2O => 4-Hydroxyvoriconazole + D-glucuronate + H+ in the cytosol. 4-Hydroxyvoriconazole Glucuronide beta-glucuronidase, encoded by 984241.3.2869_56.peg.
- 5,6-Dihydro-5-fluorouracil + NADP+ <=> 5-Fluorouracil + H+ + NADPH in the cytosol. Dihydrouracil Dehydrogenase (NADP) (5,6-dihydro-fluorouracil), encoded by 984241.3.4093_36.peg.
- 5-hydroxy-fluvastatin-glucuronide + H2O => 5-hydroxy-fluvastatin + D-glucuronate in the cytosol. 5-hydroxy-fluvastatin-glucuronide beta-glucuronidase, encoded by 984241.3.2869_56.peg.
- 5-Hydroxy-Sulfapyridine-O-Glucuronide + H2O => 5-Hydroxy-Sulfapyridine + D-glucuronate + H+ in the cytosol. 5-Hydroxy-Sulfapyridine-O-Glucuronide beta-glucuronidase, encoded by 984241.3.2869_56.peg.
- 6-beta-OH-gliclazide-glucuronide + H2O => 6-beta-OH-gliclazide + D-glucuronate in the cytosol. 6-beta-OH-gliclazide-glucuronide beta-glucuronidase, encoded by 984241.3.2869_56.peg.
- 6-hydroxy-fluvastatin-glucuronide + H2O => 6-hydroxy-fluvastatin + D-glucuronate in the cytosol. 6-hydroxy-fluvastatin-glucuronide beta-glucuronidase, encoded by 984241.3.2869_56.peg.
- 7-beta-OH-gliclazide-glucuronide + H2O => 7-beta-OH-gliclazide + D-glucuronate in the cytosol. 7-beta-OH-gliclazide beta-glucuronidase, encoded by 984241.3.2869_56.peg.
- 7-hydroxy-Efavirenz Glucuronide + H2O => 7-hydroxy-Efavirenz + D-glucuronate + H+ in the cytosol. 7-hydroxy-Efavirenz Glucuronide beta-glucuronidase, encoded by 984241.3.2869_56.peg.
- 8,14-Dihydroxyefavirenz Glucuronide + H2O => 8,14-Dihydroxyefavirenz + D-glucuronate + H+ in the cytosol. 8 14-Dihydroxyefavirenz Glucuronide beta-glucuronidase, encoded by 984241.3.2869_56.peg.
- 8-hydroxy-Efavirenz Glucuronide + H2O => 8-hydroxy-Efavirenz + D-glucuronate + H+ in the cytosol. 8-hydroxy-Efavirenz Glucuronide beta-glucuronidase, encoded by 984241.3.2869_56.peg.
- 5-Aminosalicylic Acid (Mesalamine) + Acetyl-CoA => N-Acetyl-5-Aminosalicylic Acid + CoA in the cytosol. 5-aminosalicylic acid acetylation, encoded by 984241.3.3351_48.peg.
- Acetaminophen glucuronide + H2O => acetaminophen/ paracetamol + D-glucuronate in the cytosol. Acetaminophen glucuronide beta-glucuronidase, encoded by 984241.3.2869_56.peg.
- Acetaminophen Glucuronide + H2O => acetaminophen/ paracetamol + D-glucuronate in the cytosol. Acetaminophen Glucuronide beta-glucuronidase, encoded by 984241.3.2869_56.peg.
- Acetyl 4-Aminobenzoylglycine Glucuronide + H2O => Acetyl 4-Aminobenzoylglycine + D-glucuronate in the cytosol. Acetyl 4-Aminobenzoylglycine Glucuronide beta-glucuronidase, encoded by 984241.3.2869_56.peg.
- 4-Hydroxyalprazolam Glucuronide + H2O => 4-Hydroxyalprazolam + D-glucuronate in the cytosol. 4-Hydroxyalprazolam Glucuronide beta-glucuronidase, encoded by 984241.3.2869_56.peg.
- Alpha-Hydroxyalprazolam Glucuronide + H2O => Alpha-Hydroxyalprazolam + D-glucuronate in the cytosol. Alpha-Hydroxyalprazolam Glucuronide beta-glucuronidase, encoded by 984241.3.2869_56.peg.
- Desmethylalfentanil Glucuronide (AM14 Glucuronide) + H2O => Desmethylalfentanil (AM14) + D-glucuronate + H+ in the cytosol. Desmethylalfentanil Glucuronide (AM14 Glucuronide) beta-glucuronidase, encoded by 984241.3.2869_56.peg.
- AM1c-glucuronide (cyclosporine) + H2O => AM1c (cyclosporine) + D-glucuronate in the cytosol. AM1c-glucuronide (cyclosporine) beta-glucuronidase, encoded by 984241.3.2869_56.peg.
- N-(4-Hydroxyphenyl)Propanamide Glucuronide (AM5 Glucuronide) + H2O => N-(4-Hydroxyphenyl)Propanamide (AM5) + D-glucuronate + H+ in the cytosol. N-(4-Hydroxyphenyl)Propanamide Glucuronide (AM5 Glucuronide) beta-glucuronidase, encoded by 984241.3.2869_56.peg.
- Desmethylnoralfentanil Glucuronide (AM6 Glucuronide) + H2O => Desmethylnoralfentanil (AM6) + D-glucuronate + H+ in the cytosol. Desmethylnoralfentanil Glucuronide (AM6 Glucuronide) beta-glucuronidase, encoded by 984241.3.2869_56.peg.
- Carboxylamiodarone Glucuronide (M19) + H2O => Carboxylamiodarone (M12) + D-glucuronate + H+ in the cytosol. Carboxylamiodarone Glucuronide (M19) beta-glucuronidase, encoded by 984241.3.2869_56.peg.
- Amiodarone Glucuronide (M16) + H2O => Amiodarone + D-glucuronate + H+ in the cytosol. Amiodarone Glucuronide (M16) beta-glucuronidase, encoded by 984241.3.2869_56.peg.
- Amantadine M6 Glucuronide + H2O => Oxidation Product Of M3 M6 + D-glucuronate in the cytosol. Amantadine M6 Glucuronide beta-glucuronidase, encoded by 984241.3.2869_56.peg.
- 4-Aminobenzoylglycine Glucuronide + H2O => 4-Aminobenzoylglycine + D-glucuronate in the cytosol. 4-Aminobenzoylglycine Glucuronide beta-glucuronidase, encoded by 984241.3.2869_56.peg.
- atorvastatin-acyl-glucuronide / G2 => atorvastatin-lactone + D-glucuronate in the cytosol. atorvastatin-acyl-glucuronide / G2 beta-glucuronidase, encoded by 984241.3.2869_56.peg.
- atorvastatin-ether-glucuronide -G1 + 2 H2O => atorvastatin-acid + 2 D-glucuronate in the cytosol. atorvastatin-ether-glucuronide -G1 beta-glucuronidase, encoded by 984241.3.2869_56.peg.
- atorvastatin-lactone-ether-glucuronide / G3 + H2O => atorvastatin-lactone + D-glucuronate in the cytosol. atorvastatin-lactone-ether-glucuronide / G3 beta-glucuronidase, encoded by 984241.3.2869_56.peg.
- Bis-(P-Hydroxy-Phenyl)-Pyridyl-2-Methane Glucuronide + H2O => (Bis-(P-Hydroxyphenyl)-Pyridyl-2-Methane + D-glucuronate + H+ in the cytosol. Bis-(P-Hydroxy-Phenyl)-Pyridyl-2-Methane Glucuronide beta-glucuronidase, encoded by 984241.3.2869_56.peg.
- BILR M10 + H2O => BILR 355 + D-glucuronate + H+ in the cytosol. BILR M10 beta-glucuronidase, encoded by 984241.3.2869_56.peg.
- BILR M12 + H2O => BILR M7 + D-glucuronate + H+ in the cytosol. BILR M12 beta-glucuronidase, encoded by 984241.3.2869_56.peg.
- BILR M15 + H2O => BILR M14 + D-glucuronate + H+ in the cytosol. BILR M15 beta-glucuronidase, encoded by 984241.3.2869_56.peg.
- BILR M16 + H2O => BILR 355 + D-glucuronate + H+ in the cytosol. BILR M16 beta-glucuronidase, encoded by 984241.3.2869_56.peg.
- Bosentan Glucuronide + H2O => Bosentan + D-glucuronate + H+ in the cytosol. Bosentan Glucuronide beta-glucuronidase, encoded by 984241.3.2869_56.peg.
- Benzoic Acid Glucuronide + H2O => benzoate + D-glucuronate + H+ in the cytosol. Benzoic Acid Glucuronide beta-glucuronidase, encoded by 984241.3.2869_56.peg.
- Chloramphenicol [periplasm] + H+ [cytosol] + NADPH [cytosol] <=> H2O [cytosol] + NADP+ [cytosol] + Nitrosochloramphenicol [periplasm]. Chloramphenicol Microbiota nitroreduction, periplasmatic, no gene assigned.
- S-carboxy ibuprofen glucuronide + H2O => S-carboxy ibuprofen + D-glucuronate + H+ in the cytosol. S-carboxy ibuprofen beta-glucuronidase, encoded by 984241.3.2869_56.peg.
- Carbamazepine Glucuronide + H2O => Carbamazepine + D-glucuronate in the cytosol. Carbamazepine Glucuronide beta-glucuronidase, encoded by 984241.3.2869_56.peg.
- 4 H+ [cytosol] + 0.5 O2 [cytosol] + Ubiquinol-8 [cytosol] => H2O [cytosol] + 4 H+ [periplasm] + Ubiquinone-8 [cytosol]. Cytochrome Cbb3 oxidase (Ubiquinol), periplasmatic, no gene assigned.
- CD6168 Glucuronide + H2O => CD6168 + D-glucuronate + 2 H+ in the cytosol. CD6168 Glucuronide beta-glucuronidase, encoded by 984241.3.2869_56.peg.
- Chloramphenicol 3-Glucuronide + H2O => Chloramphenicol + D-glucuronate in the cytosol. Chloramphenicol 3-Glucuronide beta-glucuronidase, encoded by 984241.3.2869_56.peg.
- Carboxycelecoxib Glucuronide + H2O => Carboxycelecoxib + D-glucuronate + H+ in the cytosol. Carboxycelecoxib Glucuronide beta-glucuronidase, encoded by 984241.3.2869_56.peg.
- Celecoxib Glucuronide + H2O => Celecoxib + D-glucuronate in the cytosol. Celecoxib Glucuronide beta-glucuronidase, encoded by 984241.3.2869_56.peg.
- Clopidogrel Acyl-Beta-D-Glucuronide + H2O => Clopidogrel Carboxylic Acid + D-glucuronate in the cytosol. Clopidogrel Acyl-Beta-D-Glucuronide beta-glucuronidase, encoded by 984241.3.2869_56.peg.
- cerivastatin-M1-glucuronide + H2O => cerivastatin-M1 + D-glucuronate in the cytosol. cerivastatin-M1-glucuronide beta-glucuronidase, encoded by 984241.3.2869_56.peg.
- cerivastatin-M23-glucuronide + H2O => cerivastatin-M23 + D-glucuronate in the cytosol. cerivastatin-M23-glucuronide beta-glucuronidase, encoded by 984241.3.2869_56.peg.
- Clonazepam [periplasm] + 3 H+ [cytosol] + 3 NADPH [cytosol] <=> 7-Aminoclonazepam [periplasm] + 2 H2O [cytosol] + 3 NADP+ [cytosol]. Clonazepam Microbiota nitroreduction, periplasmatic, no gene assigned.
- Deaminated Amiodarone Glucuronide (M14) + H2O => Deaminated Amiodarone (M5) + D-glucuronate in the cytosol. Deaminated Amiodarone Glucuronide (M14) beta-glucuronidase, encoded by 984241.3.2869_56.peg.
- Diclofenac Acyl Glucuronide + H2O => Diclofenac + D-glucuronate + H+ in the cytosol. Diclofenac Acyl Glucuronide beta-glucuronidase, encoded by 984241.3.2869_56.peg.
- Di-N-Desethylamiodarone Glucuronide Conjugate (DDEA_Glc) + H2O => Di-N-Desethylamiodarone (DDEA) + D-glucuronate in the cytosol. Di-N-Desethylamiodarone Glucuronide Conjugate (DDEA_Glc) beta-glucuronidase, encoded by 984241.3.2869_56.peg.
- Desmethylastemozole Glucuronide + H2O => Desmethylastemizole + D-glucuronate in the cytosol. Desmethylastemozole Glucuronide beta-glucuronidase, encoded by 984241.3.2869_56.peg.
- Digoxin 16-Glucuronide + H2O => Digoxin + D-glucuronate + H+ in the cytosol. Digoxin 16-Glucuronide beta-glucuronidase, encoded by 984241.3.2869_56.peg.
- Deleobuvir Glucuronide + H2O => Deleobuvir + D-glucuronate + 2 H+ in the cytosol. Deleobuvir Glucuronide beta-glucuronidase, encoded by 984241.3.2869_56.peg.
- Donepezil Metabolite M11 + H2O => 6-O-Desmethyldonepezil + D-glucuronate in the cytosol. Donepezil Metabolite M11 beta-glucuronidase, encoded by 984241.3.2869_56.peg.
- Donepezil Metabolite M12 + H2O => 5-O-Desmethyl Donepezil + D-glucuronate in the cytosol. Donepezil Metabolite M12 beta-glucuronidase, encoded by 984241.3.2869_56.peg.
- Donepezil Metabolite M13 + H2O => Donepezil Metabolite M9 + D-glucuronate in the cytosol. Donepezil Metabolite M13 beta-glucuronidase, encoded by 984241.3.2869_56.peg.
- Donepezil Metabolite M14 + H2O => Donepezil Metabolite M9 + D-glucuronate in the cytosol. Donepezil Metabolite M14 beta-glucuronidase, encoded by 984241.3.2869_56.peg.
- Etravarine Dihydroxylated Glucuronide + H2O => Etravarine Dihydroxylated (M4, M5, M6) + D-glucuronate + H+ in the cytosol. Etravarine Dihydroxylated Glucuronide beta-glucuronidase, encoded by 984241.3.2869_56.peg.
- Dihydroxyvoriconazole Glucuronide + H2O => Dihydroxyvoriconazole + D-glucuronate + H+ in the cytosol. Dihydroxyvoriconazole Glucuronide beta-glucuronidase, encoded by 984241.3.2869_56.peg.
- Dextrorphan O-Glucuronide + H2O => Dextrorphan + D-glucuronate + H+ in the cytosol. Dextrorphan O-Glucuronide beta-glucuronidase, encoded by 984241.3.2869_56.peg.
- Efavirenz Glucuronide + H2O => Efavirenz + D-glucuronate + H+ in the cytosol. Efavirenz Glucuronide beta-glucuronidase, encoded by 984241.3.2869_56.peg.
- Eltrombopag Glucuronide (M2) + H2O => Eltrombopag + D-glucuronate + H+ in the cytosol. Eltrombopag Glucuronide (M2) beta-glucuronidase, encoded by 984241.3.2869_56.peg.
- Eltrombopag M4 (Glucuronide Conjugate) + H2O => D-glucuronate + H+ + Sb_Y (Intermediate Of M4) in the cytosol. Eltrombopag M4 (Glucuronide Conjugate) beta-glucuronidase, encoded by 984241.3.2869_56.peg.
- 17beta-estradiol 3-glucosiduronic acid + H2O => Estradiol c + D-glucuronate + H+ in the cytosol. Estradiol-17-glucuronide beta-glucuronidase, encoded by 984241.3.2869_56.peg.
- 16-Glucuronide-estriol + H2O => Estriol c + D-glucuronate + H+ in the cytosol. Estriol-16-glucuronide beta-glucuronidase, encoded by 984241.3.2869_56.peg.
- estrone 3-glucosiduronic acid + H2O => Estrone cytosol + D-glucuronate + H+ in the cytosol. Estrone-3-glucuronide beta-glucuronidase, encoded by 984241.3.2869_56.peg.
- Ezetimibe Glucuronide + H2O => Ezetimibe + D-glucuronate in the cytosol. Ezetimibe Glucuronide beta-glucuronidase, encoded by 984241.3.2869_56.peg.
- 5-Fluorocytosine + H2O + H+ => 5-Fluorouracil + Ammonium in the cytosol. Cytosine Deaminase (5-Fluorocytosine), encoded by 984241.3.1423.peg.
- fluvstatin-glucuronide + H2O => fluvastatin + D-glucuronate in the cytosol. fluvstatin-glucuronide beta-glucuronidase, encoded by 984241.3.2869_56.peg.
- des-isopropyl-dihydro-fluvastatin-tetranor-glucuronide + H2O => des-isopropyl-dihydro-fluvastatin-tetranor + D-glucuronate in the cytosol. des-isopropyl-dihydro-fluvastatin-tetranor-glucuronide beta-glucuronidase, encoded by 984241.3.2869_56.peg.
- Galantamine Glucuronide + H2O => D-glucuronate + Galantamine in the cytosol. Galantamine Glucuronide beta-glucuronidase, encoded by 984241.3.2869_56.peg.
- Gemfibrozil 1-O-Beta-Glucuronide + H2O => D-glucuronate + Gemfibrozil + H+ in the cytosol. Gemfibrozil 1-O-Beta-Glucuronide beta-glucuronidase, encoded by 984241.3.2869_56.peg.
- M3 Glucuronide + H2O => D-glucuronate + Gemfibrozil M3 (Benzoic Acid Metabolite) + H+ in the cytosol. M3 Glucuronide beta-glucuronidase, encoded by 984241.3.2869_56.peg.
- M2 Glucuronide + H2O => D-glucuronate + Gemfibrozil M2 (Benzyl Alcohol Metabolite) + H+ in the cytosol. M2 Glucuronide beta-glucuronidase, encoded by 984241.3.2869_56.peg.
- M1 Glucuronide + H2O => D-glucuronate + Gemfibrozil M1 (4-Ring Hydroxylated Metabolite) + H+ in the cytosol. M1 Glucuronide beta-glucuronidase, encoded by 984241.3.2869_56.peg.
- glucuronide-thiomethyl-acetaminophen conjugate + H2O => D-glucuronate + thiomethyl-conjugate-acetaminophen in the cytosol. glucuronide-thiomethyl-acetaminophen conjugate beta-glucuronidase, encoded by 984241.3.2869_56.peg.
- ATP [cytosol] + H2O [cytosol] + potassium [periplasm] => ADP [cytosol] + H+ [periplasm] + potassium [cytosol] + phosphate [cytosol]. H+/K+ Gastric/Non-Gastric P-ATPase And ABC ATPase, periplasmatic (EC 3.6.3.10, 3.6.3.12), no gene assigned.
- H2O + Hesperetin 3,7-Diglucuronide => D-glucuronate + Hesperetin 7-O-Glucuronide (Aglycone Of Hesperidin) in the cytosol. Hesperetin 3 7-Diglucuronide beta-glucuronidase, encoded by 984241.3.2869_56.peg.
- H2O + Hesperetin 7-O-Glucuronide (Aglycone Of Hesperidin) => D-glucuronate + Hesperetin in the cytosol. Hesperetin 7-O-Glucuronide (Aglycone Of Hesperidin) beta-glucuronidase, encoded by 984241.3.2869_56.peg.
- H2O + Hesperetin 3,7-Diglucuronide => D-glucuronate + Hesperetin 3-O-Glucuronide (Aglycone Of Hesperidin) in the cytosol. Hesperetin 3 7-Diglucuronide beta-glucuronidase, encoded by 984241.3.2869_56.peg.
- H2O + Hesperetin 3-O-Glucuronide (Aglycone Of Hesperidin) => D-glucuronate + Hesperetin in the cytosol. Hesperetin 3-O-Glucuronide (Aglycone Of Hesperidin) beta-glucuronidase, encoded by 984241.3.2869_56.peg.
- H2O + Hesperetin 3-O-Glucuronide 7-Sulfate => D-glucuronate + H+ + Hesperetin 7-O-Sulfate in the cytosol. Hesperetin 3-O-Glucuronide 7-Sulfate beta-glucuronidase, encoded by 984241.3.2869_56.peg.
- H2O + Hesperetin 7-O-Glucuronide 3-Sulfate => D-glucuronate + H+ + Hesperetin 3-O-Sulfate in the cytosol. Hesperetin 7-O-Glucuronide 3-Sulfate beta-glucuronidase, encoded by 984241.3.2869_56.peg.
- H2O + ibuprofen acyl glucuronide => D-glucuronate + H+ + ibuprofen-S in the cytosol. ibuprofen acyl glucuronide beta-glucuronidase, encoded by 984241.3.2869_56.peg.
- H2O + Indomethacin Glucuronide => D-glucuronate + H+ + Indomethacin in the cytosol. Indomethacin Glucuronide beta-glucuronidase, encoded by 984241.3.2869_56.peg.
- H2O + Indanyl Glucuronide M1 => D-glucuronate + H+ + Indinavir in the cytosol. Indanyl Glucuronide M1 beta-glucuronidase, encoded by 984241.3.2869_56.peg.
- Acetyl-CoA + Isoniazid <=> N-Acetylisoniazid + CoA in the cytosol. 5-aminosalicylic acid acetylation, encoded by 984241.3.3351_48.peg.
- H2O + Isosorbide 5-Mononitrate 2-Beta-D-Glucuronide => D-glucuronate + Isosorbide 5-Mononitrate in the cytosol. Isosorbide 5-Mononitrate 2-Beta-D-Glucuronide beta-glucuronidase, encoded by 984241.3.2869_56.peg.
- H2O + Ketoprofen Glucuronide => D-glucuronate + H+ + Ketoprofen (2-(3-Benzoylphenyl)Propionic Acid) in the cytosol. Ketoprofen Glucuronide beta-glucuronidase, encoded by 984241.3.2869_56.peg.
- H2O + Losartan-N1-glucuronide => D-glucuronate + H+ + Losartan in the cytosol. Losartan-N1-glucuronide beta-glucuronidase, encoded by 984241.3.2869_56.peg.
- H2O + Losartan-M4 (glucuronide derivative) => D-glucuronate + H+ + Losartan-E3174/ losartan-M6 in the cytosol. Losartan-M4 (glucuronide derivative) beta-glucuronidase, encoded by 984241.3.2869_56.peg.
- H2O + Losartan-N2-glucuronide / Losartan-M7 => D-glucuronate + H+ + Losartan in the cytosol. Losartan-N2-glucuronide / Losartan-M7 beta-glucuronidase, encoded by 984241.3.2869_56.peg.
- H2O + Midazolam-Glucuronide => D-glucuronate + H+ + Midazolam in the cytosol. Midazolam-glucuronide beta-glucuronidase, encoded by 984241.3.2869_56.peg.
- H2O + Midazolam Glucuronide => D-glucuronate + Midazolam in the cytosol. Midazolam Glucuronide beta-glucuronidase, encoded by 984241.3.2869_56.peg.
- H2O + Misonidazole Glucuronide => D-glucuronate + Misonidazole in the cytosol. Misonidazole Glucuronide beta-glucuronidase, encoded by 984241.3.2869_56.peg.
- H2O + Morphine 3-Glucuronide => D-glucuronate + H+ + Morphine in the cytosol. Morphine 3-Glucuronide beta-glucuronidase, encoded by 984241.3.2869_56.peg.
- H2O + Morphine 6-Glucuronide => D-glucuronate + H+ + Morphine in the cytosol. Morphine 6-Glucuronide beta-glucuronidase, encoded by 984241.3.2869_56.peg.
- H2O + Metronidazole Beta-D-Glucuronide => D-glucuronate + Metronidazole in the cytosol. Metronidazole Beta-D-Glucuronide beta-glucuronidase, encoded by 984241.3.2869_56.peg.
- H2O + Nisoldipine (M5) Glucuronide => D-glucuronate + H+ + Nisoldipine (M5) in the cytosol. Nisoldipine (M5) Glucuronide beta-glucuronidase, encoded by 984241.3.2869_56.peg.
- H2O + H+ + Norverapamil Glucuronide => D-glucuronate + Norverapamil in the cytosol. Norverapamil Glucuronide beta-glucuronidase, encoded by 984241.3.2869_56.peg.
- Norverapamil [cytosol] => Norverapamil [periplasm]. beta-glucuronidase reaction product export Norverapamil, periplasmatic, no gene assigned.
- 3 H+ [periplasm] + 3 NADPH [cytosol] + Nitrazepam, Benzalin, Neozepam [periplasm] <=> 7-Amino Nitrozepam [periplasm] + 2 H2O [periplasm] + 3 NADP+ [cytosol]. Nitrazepam Microbiota nitroreduction, periplasmatic, no gene assigned.
- N-Hydroxylated Phenacetin Glucuronide + H2O => N-Hydroxylated Phenacetin + D-glucuronate in the cytosol. N-Hydroxylated Phenacetin Glucuronide beta-glucuronidase, encoded by 984241.3.2869_56.peg.
- H2O + O-Desmethylepigalantamine Glucuronide => D-glucuronate + O-Desmethylepigalantamine in the cytosol. O-Desmethylepigalantamine Glucuronide beta-glucuronidase, encoded by 984241.3.2869_56.peg.
- H2O + O-Desmethylgalantamine Glucuronide => D-glucuronate + O-Desmethylgalantamine in the cytosol. O-Desmethylgalantamine Glucuronide beta-glucuronidase, encoded by 984241.3.2869_56.peg.
- H2O + Etravarine Monohydroxylated Glucuronide (M7) => D-glucuronate + H+ + Etravarine Monohydroxylated (M1, M2, M3) in the cytosol. Etravarine Monohydroxylated Glucuronide (M7) beta-glucuronidase, encoded by 984241.3.2869_56.peg.
- H2O + Phenobarbital O-Glucuronide => D-glucuronate + P-Hydroxyphenobarbital in the cytosol. Phenobarbital O-Glucuronide beta-glucuronidase, encoded by 984241.3.2869_56.peg.
- H2O + 3-(3-Hydroxyphenyl)Propionate Glucuronide => D-glucuronate + p-hydroxyphenylpropionic acid in the cytosol. 3-(3-Hydroxyphenyl)Propionate Glucuronide beta-glucuronidase, encoded by 984241.3.2869_56.peg.
- H2O + Phenacetin Glucuronide => N-Hydroxylated Phenacetin + D-glucuronate in the cytosol. Phenacetin Glucuronide beta-glucuronidase, encoded by 984241.3.2869_56.peg.
- H2O + Probenecid Acyl Beta-D-Glucuronide => D-glucuronate + H+ + Probenecid in the cytosol. Probenecid Acyl Beta-D-Glucuronide beta-glucuronidase, encoded by 984241.3.2869_56.peg.
- H2O + Prontosil Glucuronide => D-glucuronate + Prontosil in the cytosol. Prontosil Glucuronide beta-glucuronidase, encoded by 984241.3.2869_56.peg.
- H2O + Propranolol Glucuronide => D-glucuronate + Propranolol in the cytosol. Propranolol Glucuronide beta-glucuronidase, encoded by 984241.3.2869_56.peg.
- H2O + Paroxetine Mii Glucuronide => D-glucuronate + H+ + Paroxetine Mii in the cytosol. Paroxetine Mii Glucuronide beta-glucuronidase, encoded by 984241.3.2869_56.peg.
- H2O + Paroxetine Mi Glucuronide => D-glucuronate + H+ + Paroxetine Mi in the cytosol. Paroxetine Mi Glucuronide beta-glucuronidase, encoded by 984241.3.2869_56.peg.
- 2 H2O + pitavastatin-glucuronide => 2 D-glucuronate + 2 H+ + pitavastatin in the cytosol. pitavastatin-glucuronide beta-glucuronidase, encoded by 984241.3.2869_56.peg.
- H2O + pravastatin glucuronide => D-glucuronate + pravastatin in the cytosol. pravastatin glucuronide beta-glucuronidase, encoded by 984241.3.2869_56.peg.
- H2O + Lactam N-Glucuronide Of R406 => D-glucuronate + H+ + R406 in the cytosol. Lactam N-Glucuronide Of R406 beta-glucuronidase, encoded by 984241.3.2869_56.peg.
- H2O + Glucuronide R529 => D-glucuronate + H+ + R529 in the cytosol. Glucuronide R529 beta-glucuronidase, encoded by 984241.3.2869_56.peg.
- H2O + regorafenib-N-ß-glucuronide => D-glucuronate + H+ + Regorafenib in the cytosol. Regorafenib-glucuronide beta-glucuronidase, encoded by 984241.3.2869_56.peg.
- H2O + Repaglinide Acyl-Beta-D-Glucuronide => D-glucuronate + H+ + Repaglinide in the cytosol. Repaglinide Acyl-Beta-D-Glucuronide beta-glucuronidase, encoded by 984241.3.2869_56.peg.
- H2O + SKF 104557 Carbamyl Glucuronide => CO2 + D-glucuronate + H+ + SKF 104557 (N-Despropyl Ropinirole) in the cytosol. SKF 104557 Carbamyl Glucuronide beta-glucuronidase, encoded by 984241.3.2869_56.peg.
- H2O + SKF 96990 Glucuronide => D-glucuronate + SKF 96990 in the cytosol. SKF 96990 Glucuronide beta-glucuronidase, encoded by 984241.3.2869_56.peg.
- H2O + SKF 89124 Glucuronide => D-glucuronate + Hydroxy Ropinirole in the cytosol. SKF 89124 Glucuronide beta-glucuronidase, encoded by 984241.3.2869_56.peg.
- 2 H2O + rosuvastatin-glucuronide => 2 D-glucuronate + 2 H+ + rosuvastatin in the cytosol. rosuvastatin-glucuronide beta-glucuronidase, encoded by 984241.3.2869_56.peg.
- R-6-Hydroxywarfarin Glucuronate + H2O => R-6-Hydroxywarfarin + D-glucuronate + 2 H+ in the cytosol. R-6-Hydroxywarfarin Glucuronate beta-glucuronidase, encoded by 984241.3.2869_56.peg.
- R-7-Hydroxy Warfarin Glucuronate + H2O => R-7-Hydroxywarfarin + D-glucuronate + 2 H+ in the cytosol. R-7-Hydroxy Warfarin Glucuronate beta-glucuronidase, encoded by 984241.3.2869_56.peg.
- R-8-Hydroxywarfarin Glucuronate + H2O => R-8-Hydroxywarfarin + D-glucuronate + 2 H+ in the cytosol. R-8-Hydroxywarfarin Glucuronate beta-glucuronidase, encoded by 984241.3.2869_56.peg.
- H2O + SCH 488128 => Ezetimibe + D-glucuronate in the cytosol. SCH 488128 beta-glucuronidase, encoded by 984241.3.2869_56.peg.
- H2O + SCH 57871 Glucuronide => D-glucuronate + SCH 57871 in the cytosol. SCH 57871 Glucuronide beta-glucuronidase, encoded by 984241.3.2869_56.peg.
- 2-Demethylmenaquinol 8 [cytosol] + selenate [periplasm] => 2-Demethylmenaquinone 8 [cytosol] + H2O [periplasm] + selenite [periplasm]. Selenate reductase (2-demethylmenaquinone), periplasmatic, no gene assigned.
- Menaquinol 8 [cytosol] + selenate [periplasm] => H2O [periplasm] + Menaquinone 8 [cytosol] + selenite [periplasm]. Selenate reductase (Menaquinol), periplasmatic, no gene assigned.
- H2O + Nw 1689 Acyl Glucuronide => D-glucuronate + H+ + Nw 1689 (N-Dealkylated Safinamide) in the cytosol. Nw 1689 Acyl Glucuronide beta-glucuronidase, encoded by 984241.3.2869_56.peg.
- H2O + Sulfathiazole Glucuronide => D-glucuronate + Sulfathiazole in the cytosol. Sulfathiazole Glucuronide beta-glucuronidase, encoded by 984241.3.2869_56.peg.
- H2O + simvastatin-acyl-glucuronide => D-glucuronate + H+ + simvastatin dihydroxy acid form in the cytosol. simvastatin-acyl-glucuronide beta-glucuronidase, encoded by 984241.3.2869_56.peg.
- H2O + 2-Sulfamoylacetylphenol Glucuronide => D-glucuronate + H+ + 2-Sulfamoylacetylphenol in the cytosol. 2-Sulfamoylacetylphenol Glucuronide beta-glucuronidase, encoded by 984241.3.2869_56.peg.
- H2O + SN38 glucuronide => D-glucuronate + H+ + SN-38 in the cytosol. SN38 glucuronide beta-glucuronidase, encoded by 984241.3.2869_56.peg.
- H2O + Sulfinpyrazone Glucuronide => D-glucuronate + Sulfinpyrazone in the cytosol. Sulfinpyrazone Glucuronide beta-glucuronidase, encoded by 984241.3.2869_56.peg.
- H2O + Sulfinpyrazone Sulfone Glucuronide => D-glucuronate + Sulfinpyrazone Sulfone in the cytosol. Sulfinpyrazone Sulfone Glucuronide beta-glucuronidase, encoded by 984241.3.2869_56.peg.
- H2O + Sitagliptin M3 (Ether Glucuronide Conjugate Of A Hydroxylated Derivative) => D-glucuronate + Sitagliptin in the cytosol. Sitagliptin M3 (Ether Glucuronide Conjugate Of A Hydroxylated Derivative) beta-glucuronidase, encoded by 984241.3.2869_56.peg.
- H2O + H+ + Sitagliptin M4 (N-Carbomyl Glucuronide Conjugate) => CO2 + D-glucuronate + Sitagliptin in the cytosol. Sitagliptin M4 (N-Carbomyl Glucuronide Conjugate) beta-glucuronidase, encoded by 984241.3.2869_56.peg.
- S-4-Hydroxywarfarin Glucuronate + H2O => S-4-Hydroxywarfarin + D-glucuronate + 2 H+ in the cytosol. S-4-Hydroxywarfarin Glucuronate beta-glucuronidase, encoded by 984241.3.2869_56.peg.
- S-6-Hydroxywarfarin Glucuronate + H2O => S-6-Hydroxywarfarin + D-glucuronate + 2 H+ in the cytosol. S-6-Hydroxywarfarin Glucuronate beta-glucuronidase, encoded by 984241.3.2869_56.peg.
- H2O + N-(2-Methyl-3-Chlorophenyl)-Anthranilic Acid => D-glucuronate + H+ + Tolfenamic Acid in the cytosol. N-(2-Methyl-3-Chlorophenyl)-Anthranilic Acid beta-glucuronidase, encoded by 984241.3.2869_56.peg.
- H2O + Troglitazone Glucuronide => D-glucuronate + Troglitazone in the cytosol. Troglitazone Glucuronide beta-glucuronidase, encoded by 984241.3.2869_56.peg.
- 2 H+ [periplasm] + NADH [cytosol] + NADP+ [cytosol] => 2 H+ [cytosol] + NAD+ [cytosol] + NADPH [cytosol]. NAD(P) transhydrogenase, periplasmatic (EC 1.6.1.1), no gene assigned.
- H2O + N-(2-Hydroxymethyl-3-Chlorophenyl)-Anthranilic Acid => D-glucuronate + H+ + Tolfenamic Acid 2 in the cytosol. N-(2-Hydroxymethyl-3-Chlorophenyl)-Anthranilic Acid beta-glucuronidase, encoded by 984241.3.2869_56.peg.
- H2O + N-(2-Hydroxymethyl-3-Chloro-4-Hydroxyphenyl)-Anthranilic Acid => D-glucuronate + H+ + Tolfenamic Acid 2A in the cytosol. N-(2-Hydroxymethyl-3-Chloro-4-Hydroxyphenyl)-Anthranilic Acid beta-glucuronidase, encoded by 984241.3.2869_56.peg.
- H2O + N-(2-Formyl-3-Chlorophenyl) Anthranilic Acid => D-glucuronate + H+ + Tolfenamic Acid 3 in the cytosol. N-(2-Formyl-3-Chlorophenyl) Anthranilic Acid beta-glucuronidase, encoded by 984241.3.2869_56.peg.
- H2O + Tolfenamic Acid M4A => D-glucuronate + H+ + Tolfenamic Acid 1A in the cytosol. Tolfenamic Acid M4A beta-glucuronidase, encoded by 984241.3.2869_56.peg.
- H2O + N-(2-Methyl-3- Chloro-4-Hydroxyphenyl)-Anthranilic Acid => D-glucuronate + H+ + Tolfenamic Acid 1A in the cytosol. N-(2-Methyl-3- Chloro-4-Hydroxyphenyl)-Anthranilic Acid beta-glucuronidase, encoded by 984241.3.2869_56.peg.
- H2O + Tolfenamic Acid M5A => D-glucuronate + Tolfenamic Acid 1B in the cytosol. Tolfenamic Acid M5A beta-glucuronidase, encoded by 984241.3.2869_56.peg.
- H2O + Tolfenamic Acid M5B => D-glucuronate + N-(2-Methyl-3-Chloro-5-Hydroxyphenyl)-Anthranilic Acid in the cytosol. Tolfenamic Acid M5B beta-glucuronidase, encoded by 984241.3.2869_56.peg.
- H2O + N-(2-Methyl-3-Chloro-5-Hydroxyphenyl)-Anthranilic Acid => D-glucuronate + H+ + Tolfenamic Acid 1B in the cytosol. N-(2-Methyl-3-Chloro-5-Hydroxyphenyl)-Anthranilic Acid beta-glucuronidase, encoded by 984241.3.2869_56.peg.
- H2O + N-(2-Carboxy-3-Chlorophenyl)-Anthranilic Acid => D-glucuronate + H+ + Tolfenamic Acid 4 in the cytosol. N-(2-Carboxy-3-Chlorophenyl)-Anthranilic Acid beta-glucuronidase, encoded by 984241.3.2869_56.peg.
- H2O + N-(2-Methyl-3-Chloro-4-Metoxyphenyl)-Anthranilic Acid => D-glucuronate + H+ + Tolfenamic Acid 1X in the cytosol. N-(2-Methyl-3-Chloro-4-Metoxyphenyl)-Anthranilic Acid beta-glucuronidase, encoded by 984241.3.2869_56.peg.
- H2O + Telmisartan Glucuronide => D-glucuronate + H+ + Telmisartan in the cytosol. Telmisartan Glucuronide beta-glucuronidase, encoded by 984241.3.2869_56.peg.
- H2O + Tolcapone N-Acetyl Amino Glucuronide => D-glucuronate + Tolcapone N-Acetyl Amino Metabolite in the cytosol. Tolcapone N-Acetyl Amino Glucuronide beta-glucuronidase, encoded by 984241.3.2869_56.peg.
- H2O + Tolcapone Amine Glucuronide => D-glucuronate + Tolcapone Amine Derivative in the cytosol. Tolcapone Amine Glucuronide beta-glucuronidase, encoded by 984241.3.2869_56.peg.
- H2O + Tolcapone 3-Beta-D-Glucuronide => D-glucuronate + Tolcapone in the cytosol. Tolcapone 3-Beta-D-Glucuronide beta-glucuronidase, encoded by 984241.3.2869_56.peg.
- H2O + Tempol 1-O-Glucuronide And 4-O-Glucoside => D-glucuronate + H+ + Tempol 4-O-Glucoside in the cytosol. Tempol 1-O-Glucuronide And 4-O-Glucoside beta-glucuronidase, encoded by 984241.3.2869_56.peg.
- H2O + Tempol 4-O-Glucuronide => D-glucuronate + H+ + Tempol Hydroxylamine in the cytosol. Tempol 4-O-Glucuronide beta-glucuronidase, encoded by 984241.3.2869_56.peg.
- H2O + thiomethyl-sulphoxide-acetaminophen-glucuronide => D-glucuronate + thiomethyl-sulphoxide-conjugate-acetaminophen in the cytosol. thiomethyl-sulphoxide-acetaminophen-glucuronide beta-glucuronidase, encoded by 984241.3.2869_56.peg.
- 2 S-Adenosyl-L-homocysteine + Eltrombopag M3 (Glucuronide Conjugate) + 4 H+ + 2 NADH => 2 S-Adenosyl-L-methionine + D-glucuronate + 2 NAD+ + Sb-611855 (Intermediate Of M3) in the cytosol. Eltrombopag M3 (Glucuronide Conjugate) beta-glucuronidase, encoded by 984241.3.2869_56.peg.
- S-Adenosyl-L-methionine + glucuronide-conjugate of 3-methoxy-acetaminophen + H2O => 3-methoxy-acetaminophen + S-Adenosyl-L-homocysteine + D-glucuronate + H+ in the cytosol. glucuronide-conjugate of 3-methoxy-acetaminophen beta-glucuronidase, encoded by 984241.3.2869_56.peg.

Genes: 984241.3.2869_56.peg, 984241.3.4093_36.peg, 984241.3.3351_48.peg, 984241.3.1423.peg